EMBL GEMs Collinsella aerofaciens ATCC 25986: Pyruvate metabolism
Organism: Collinsella aerofaciens ATCC 25986
11 reactions and 9 genes.
The model file names no subsystems; reactions are grouped by the subsystem or pathway that their identifiers have in BiGG, VMH, KEGG or MetaCyc, so a group may be only a fragment of its pathway.

reaction | equation | compartment | EC | gene rule | PMID
Acetate kinase | Acetate + ATP <-> Acetyl phosphate + ADP | cytosol | 2.7.2.15 | GXM19_RS00920 [WP_006234303_1] or GXM19_RS00915 [WP_006234305_1] | -
Phosphotransacetylase | Acetyl-CoA + Phosphate <-> Acetyl phosphate + CoA | cytosol | 2.3.1.8 | pta [WP_006234296_1] | -
Lactate racemase | L-Lactate <-> D-Lactate | cytosol | 5.1.2.1 | WP_006234785.1 | -
D-Lactaldehyde NAD+ oxidoreductase (glutathione-formylating) | Reduced glutathione + D-Lactaldehyde + NAD+ <-> H+ + (R)-S-Lactoylglutathione + NADH | cytosol | - | - | -
Oxaloacetate decarboxylase | H+ + Oxaloacetate -> CO2 + Pyruvate | cytosol | 4.1.1.3 | eda [WP_006234738_1] | -
Pyruvate formate lyase | CoA + Pyruvate -> Acetyl-CoA + Formate | cytosol | 2.3.1.54 | pflB [WP_006234859_1] or (pflB [WP_006234859_1] and pflA [WP_006234868_1]) | -
Acetaldehyde dehydrogenase (acetylating) | Acetaldehyde + CoA + NAD+ <-> Acetyl-CoA + H+ + NADH | cytosol | 1.2.1.10 | adhE [WP_006236120_1] | -
Acetaldehyde dehydrogenase | Acetyl-CoA + 2 H+ + 2 NADH -> CoA + Ethanol + 2 NAD+ | cytosol | - | adhE [WP_006236120_1] | -
Alcohol dehydrogenase (ethanol) | Ethanol + NAD+ <-> Acetaldehyde + H+ + NADH | cytosol | 1.1.1.71 | GXM19_RS10710 [WP_006234488_1] or adhE [WP_006236120_1] | -
Alcohol dehydrogenase  reverse rxn  acetaldehyde   ethanol | Acetaldehyde + H+ + NADH -> Ethanol + NAD+ | cytosol | 1.1.1.71 | GXM19_RS10710 [WP_006234488_1] | -
Succinyl-CoA:acetate CoA transferase | Acetate + Succinyl-CoA <-> Acetyl-CoA + Succinate | cytosol | 2.8.3.18 | - | -

Genes: adhE, GXM19_RS00920, GXM19_RS00915, GXM19_RS10710, WP_006234785.1, eda, pflB, pflA, pta